SRR9206505.asm1 (Gibbons-Lab/2021_microbiome_course_data): Phenylalanine, tyrosine and tryptophan biosynthesis
Organism: an organism or community that the file does not name
3 reactions and 3 genes.
The model file names no subsystems; reactions are grouped by the subsystem or pathway that their identifiers have in BiGG, VMH, KEGG or MetaCyc, so a group may be only a fragment of its pathway.

- Chorismate + Ammonium => Anthranilate + H2O + H+ + Pyruvate in the cytosol. Anthranilate synthase 2 (EC 4.1.3.27), encoded by k141_8_86 or k141_8_87 or (k141_8_86 and k141_8_87).
- Nicotinamide adenine dinucleotide phosphate + Quinate <=> 3-Dehydroquinate + H+ + Nicotinamide adenine dinucleotide phosphate - reduced in the cytosol. Quinate dehydrogenase  NADP, encoded by k141_25_71.
- 3-Dehydroshikimate + H+ + Nicotinamide adenine dinucleotide - reduced => Nicotinamide adenine dinucleotide + Shikimate in the cytosol. SKDH_1, no gene assigned.

Genes: k141_8_86, k141_8_87, k141_25_71